Cherry (AsaLap/PlantGEMs): Lysine degradation
Organism: an organism or community that the file does not name
11 reactions and 15 genes.

1. acetyl-CoA C-acyltransferase, putative / 3-ketoacyl-CoA thiolase, putative, EC 2.3.1.16, 2.3.1.9
   2 Acetyl-CoA <-> Acetoacetyl-CoA + CoA_c  (cytosol)
   Genes: mRNA:PAV01_REGINAg0000441 or mRNA:PAV08_REGINAg0394171 or mRNA:PAV01_REGINAg0000441 or mRNA:PAV08_REGINAg0394171 or mRNA:PAV03_REGINAg0168521 or mRNA:PAV08_REGINAg0394171 or mRNA:PAV01_REGINAg0000441

2. 2-oxoacid dehydrogenase family protein, EC 2.3.1.61
   Dihydrolipoamide + Glutaryl-CoA <-> CoA_c + S-Glutaryldihydrolipoamide  (cytosol)
   Genes: mRNA:PAV04_REGINAg0215971 or mRNA:PAV03_REGINAg0170551 or mRNA:PAV04_REGINAg0215971 or mRNA:PAV03_REGINAg0170551

3. acetyl-CoA C-acyltransferase, putative / 3-ketoacyl-CoA thiolase, putative, EC 2.3.1.9
   2 Acetyl-CoA <-> Acetoacetyl-CoA + CoA_m  (mitochondrion)
   Genes: mRNA:PAV03_REGINAg0168521

4. acetyl-CoA C-acyltransferase, putative / 3-ketoacyl-CoA thiolase, putative, EC 2.3.1.9
   2 Acetyl-CoA <-> Acetoacetyl-CoA + CoA  (compartment p)
   Genes: mRNA:PAV03_REGINAg0168521

5. acetyl-CoA C-acyltransferase, putative / 3-ketoacyl-CoA thiolase, putative, EC 2.3.1.9
   2 Acetyl-CoA <-> CoA_x + Acetoacetyl-CoA  (compartment x)
   Genes: mRNA:PAV03_REGINAg0168521

6. 2-oxoglutarate dehydrogenase E1 component, putative / oxoglutarate decarboxylase, putative / alpha-ketoglutaric dehydrogenase, putative, EC 1.2.4.2
   2-Oxoadipate + Lipoamide -> S-Glutaryldihydrolipoamide + CO2_c  (cytosol)
   Genes: mRNA:PAV02_REGINAg0124911 or mRNA:PAV02_REGINAg0124891 or mRNA:PAV02_REGINAg0124901 or mRNA:PAV02_REGINAg0124881 or mRNA:PAV02_REGINAg0124911 or mRNA:PAV02_REGINAg0124891 or mRNA:PAV02_REGINAg0124901 or mRNA:PAV02_REGINAg0124881

7. enoyl-CoA hydratase/isomerase family protein, EC 4.2.1.17
   Crotonoyl-CoA + H2O_x <-> (S)-3-Hydroxybutanoyl-CoA  (compartment x)
   Genes: mRNA:PAV01_REGINAg0018001 or mRNA:PAV01_REGINAg0015491 or mRNA:PAV05_REGINAg0238161 or mRNA:PAV01_REGINAg0018001

8. glycine hydroxymethyltransferase, putative / serine hydroxymethyltransferase, putative / serine/threonine aldolase, putative, EC 4.1.2.-
   3-Hydroxy-N6,N6,N6-trimethyl-L-lysine -> 4-Trimethylammoniobutanal + Glycine_c  (cytosol)
   Genes: mRNA:PAV06_REGINAg0313451 or mRNA:PAV03_REGINAg0170321

9. LKR (SACCHAROPINE DEHYDROGENASE), EC 1.5.1.7, 1.5.1.8, 1.5.1.9
   N6-(L-1,3-Dicarboxypropyl)-L-lysine + NAD+ + H2O_c <-> L-Lysine + 2-Oxoglutarate_c + NADH + H+_c  (cytosol)
   Genes: mRNA:PAV07_REGINAg0348521

10. LKR (SACCHAROPINE DEHYDROGENASE), EC 1.5.1.7, 1.5.1.8, 1.5.1.9
   N6-(L-1,3-Dicarboxypropyl)-L-lysine + NADP+ + H2O_c <-> L-Lysine + 2-Oxoglutarate_c + NADPH + H+_c  (cytosol)
   Genes: mRNA:PAV07_REGINAg0348521

11. LKR (SACCHAROPINE DEHYDROGENASE), EC 1.5.1.7, 1.5.1.8, 1.5.1.9
   N6-(L-1,3-Dicarboxypropyl)-L-lysine + NAD+ + H2O_c <-> L-2-Aminoadipate 6-semialdehyde + L-Glutamate_c + NADH + H+_c  (cytosol)
   Genes: mRNA:PAV07_REGINAg0348521

Genes: mRNA:PAV01_REGINAg0000441, mRNA:PAV08_REGINAg0394171, mRNA:PAV03_REGINAg0168521, mRNA:PAV02_REGINAg0124911, mRNA:PAV02_REGINAg0124891, mRNA:PAV02_REGINAg0124901, mRNA:PAV02_REGINAg0124881, mRNA:PAV04_REGINAg0215971, mRNA:PAV03_REGINAg0170551, mRNA:PAV01_REGINAg0018001, mRNA:PAV01_REGINAg0015491, mRNA:PAV05_REGINAg0238161, mRNA:PAV06_REGINAg0313451, mRNA:PAV03_REGINAg0170321, mRNA:PAV07_REGINAg0348521